Valine, leucine, and isoleucine metabolism in Streptococcus equi subsp zooepidemicus BHS5
Subsystem of AGORA2 Streptococcus equi subsp zooepidemicus BHS5, a genome-scale metabolic model of Streptococcus equi subsp zooepidemicus BHS5, version 2.01. It holds 7 reactions and 5 genes.

reaction | equation | compartment | EC | gene rule | PMID
Isoleucine Transaminase | 2-Oxoglutarate + L-isoleucine ⇌ 3-methyl-2-oxopentanoate + L-glutamate | cytosol | 2.6.1.42 | 681573.3.906_18.peg | -
2-oxoisovalerate dehydrogenase (acylating; 3-methyl-2-oxopentanoate) | 3-methyl-2-oxopentanoate + CoA + NAD+ → 2-methylbutanoyl-CoA(4-) + CO2 + NADH | cytosol | 1.2.1.25 | - | -
Leucine Transaminase | 2-Oxoglutarate + L-leucine ⇌ 4-methyl-2-oxopentanoate + L-glutamate | cytosol | 2.6.1.42, 2.6.1.6, 2.6.1.67 | 681573.3.906_18.peg | -
2-oxoisovalerate dehydrogenase (acylating; 4-methyl-2-oxopentaoate) | 4-methyl-2-oxopentanoate + CoA + NAD+ ⇌ CO2 + Isovaleryl-CoA + NADH | cytosol | 1.2.1.25 | - | -
Valine Transaminase | 2-Oxoglutarate + L-valine ⇌ 3-methyl-2-oxobutanoate + L-glutamate | cytosol | 2.6.1.42, 2.6.1.6 | 681573.3.906_18.peg | -
2-Methylacetyl-CoA thiolase | 2-methylacetoacetyl-CoA(4-) + CoA → Acetyl-CoA + Propanoyl-CoA | cytosol | 2.3.1.16 | SZBHS5_RS07345 or SZBHS5_RS07520 | -
3-oxoacid CoA-transferase (Succinyl-CoA: acetoacetate) | Acetoacetate + Succinyl-CoA ⇌ Acetoacetyl-CoA + Succinate | cytosol | 2.8.3.5 | SZBHS5_RS07510 and SZBHS5_RS07515 | -

Genes: 681573.3.906_18.peg, SZBHS5_RS07345, SZBHS5_RS07520, SZBHS5_RS07510, SZBHS5_RS07515